698950.3 (emmamglass/bacterialvaginosis_interactions): Fructose and mannose metabolism
Organism: Gardnerella vaginalis 284V
8 reactions and 8 genes.
The model file names no subsystems; reactions are grouped by the subsystem or pathway that their identifiers have in BiGG, VMH, KEGG or MetaCyc, so a group may be only a fragment of its pathway.
The model names genes by KEGG entries, such as gvg:HMPREF0421_20695. These are probably homologs, not this organism's own genes.

reaction | equation | compartment | EC | gene rule | PMID
L-Fuconate hydro-lyase | L-Fuconate -> 2-Dehydro-3-deoxy-L-fuconate + H2O | cytosol | 4.2.1.68 | gvg:HMPREF0421_20695 | -
D-Fructose 1-phosphate D-glyceraldehyde-3-phosphate-lyase | D-fructose-1-phosphate <-> D-Glyceraldehyde + Glycerone-phosphate | cytosol | 4.1.2.13 | gvh:HMPREF9231_1338 | -
L-Fuculose-1-Phosphate Lactaldehyde-Lyase | L-Fuculose1-phosphate <-> L-Lactaldehyde + Glycerone-phosphate | cytosol | 4.1.2.17 | rpne:NCTC8284_00979 | -
alpha-D-Glucose aldose-ketose-isomerase | ALPHA-D-GLUCOSE <-> D-Fructose | cytosol | 5.3.1.5 | bad:BAD_0422 | -
ATP:D-fructose 6-phosphotransferase | ATP + D-Fructose <-> ADP + H+ + 6-O-phosphonato-beta-D-fructofuranose | cytosol | 2.7.1.1, 2.7.1.4 | gvh:HMPREF9231_0350 | -
L-fucose:NAD+ 1-oxidoreductase | L-Fucose + NAD <-> L-Fucono-1,5-lactone + NADH + H+ | cytosol | 1.1.1.122 | gvg:HMPREF0421_20694 | -
D-Mannose 6-phosphate 1,6-phosphomutase | D-Mannose1-phosphate <-> D-mannose-6-phosphate | cytosol | 5.4.2.8 | hea:HL652_03140 | -
Mannose-1-Phosphate Guanylyltransferase | GTP + D-Mannose1-phosphate -> GDP-mannose + PPi | cytosol | 2.7.7.13 | ful:C4N20_04100 | -

Genes: gvh:HMPREF9231_0350, gvg:HMPREF0421_20695, gvh:HMPREF9231_1338, rpne:NCTC8284_00979, bad:BAD_0422, gvg:HMPREF0421_20694, hea:HL652_03140, ful:C4N20_04100